AGORA2 Acinetobacter baumannii TCDC AB0715: Lipopolysaccharide biosynthesis
Organism: Acinetobacter baumannii TCDC AB0715
30 reactions and 11 genes.

1. 3-deoxy-D-manno-octulosonic-acid 8-phosphate synthease, reversible, EC 2.5.1.55
   D-Arabinose 5-phosphate + Water + Phosphoenolpyruvate <-> 3-Deoxy-D-manno-octulosonate 8-phosphate + hydrogenphosphate  (cytosol)
   Genes: Acinetobacter_baumannii_TCDC_AB0715__.RAST.CDS.2321

2. 3-deoxy-manno-octulosonate-8-phosphatase, EC 3.1.3.45
   Water + 3-Deoxy-D-manno-octulosonate 8-phosphate -> 3-Deoxy-D-manno-2-octulosonate + hydrogenphosphate  (cytosol)
   Genes: Acinetobacter_baumannii_TCDC_AB0715__.RAST.CDS.1476

3. 3-deoxy-manno-octulosonate cytidylyltransferase, EC 2.7.7.38
   CTP + 3-Deoxy-D-manno-2-octulosonate -> CMP-3-deoxy-D-manno-octulosonate + Diphosphate  (cytosol)
   Genes: Acinetobacter_baumannii_TCDC_AB0715__.RAST.CDS.1908

4. 3-deoxy-D-manno-octulosonic acid transferase, EC 2.4.99.13
   CMP-3-deoxy-D-manno-octulosonate + KDO-lipid IV(A) <-> CMP + proton + KDO(2)-lipid IV(A)  (cytosol)

5. Endotoxin Synthesis (lauroyl transferase), EC 2.3.1.-
   Dodecanoyl-ACP (n-C12:0ACP) + KDO(2)-lipid IV(A) -> acyl carrier protein + KDO(2)-lipid IV(A) with laurate  (cytosol)
   Genes: Acinetobacter_baumannii_TCDC_AB0715__.RAST.CDS.1495 or Acinetobacter_baumannii_TCDC_AB0715__.RAST.CDS.501 or Acinetobacter_baumannii_TCDC_AB0715__.RAST.CDS.3214

6. Endotoxin Synthesis (myristoyl transferase), EC 2.3.1.-
   KDO(2)-lipid IV(A) with laurate + Myristoyl-ACP (n-C14:0ACP) -> acyl carrier protein + KDO(2)-lipid (A)  (cytosol)

7. heptosyltransferase I (LPS core synthesis), EC 2.4.1.-
   ADP-L-glycero-D-manno-heptose + KDO(2)-lipid (A) -> ADP + proton + heptosyl-kdo2-lipidA  (cytosol)

8. heptosyltransferase II (LPS core synthesis), EC 2.4.1.-
   ADP-L-glycero-D-manno-heptose + heptosyl-kdo2-lipidA -> ADP + proton + heptosyl-heptosyl-kdo2-lipidA  (cytosol)

9. LPS heptose kinase I (LPS core synthesis), EC 2.7.1.166
   ATP + heptosyl-heptosyl-kdo2-lipidA -> ADP + proton + phospho-heptosyl-heptosyl-kdo2-lipidA  (cytosol)

10. heptosyltransferase III (LPS core synthesis), EC 2.4.1.-
   ADP-L-glycero-D-manno-heptose + phospho-heptosyl-heptosyl-kdo2-lipidA -> ADP + proton + heptosyl-phospho-heptosyl-heptosyl-kdo2-lipidA  (cytosol)

11. LPS heptose kinase II (LPS core synthesis), EC 2.7.1.167
   ATP + heptosyl-phospho-heptosyl-heptosyl-kdo2-lipidA -> ADP + proton + phospho-heptosyl-phospho-heptosyl-heptosyl-kdo2-lipidA  (cytosol)

12. 3-deoxy-D-manno-octulosonic acid transferase III (LPS core biosynthesis), EC 2.4.99.12
   CMP-3-deoxy-D-manno-octulosonate + phospho-heptosyl-phospho-heptosyl-heptosyl-kdo2-lipidA -> CMP + proton + kdo-phospho-heptosyl-phospho-heptosyl-heptosyl-kdo2-lipidA  (cytosol)

13. rhamnosyltransferase I (LPS core biosynthesis), EC 2.4.1.-
   dTDP-L-rhamnose + kdo-phospho-heptosyl-phospho-heptosyl-heptosyl-kdo2-lipidA -> dTDP + proton + inner core oligosaccharide lipid A (E coli)  (cytosol)

14. glucosyltransferase I (LPS core synthesis), EC 2.4.1.-
   inner core oligosaccharide lipid A (E coli) + UDPglucose -> glucosyl-inner core oligosaccharide lipid A + proton + UDP  (cytosol)

15. galactosyltransferase I (LPS core synthesis), EC 2.4.1.-
   glucosyl-inner core oligosaccharide lipid A + UDPglucose -> galactosyl-glucosyl-inner core oligosaccharide lipid A + proton + UDP  (cytosol)

16. glucosyltransferase II (LPS core synthesis), EC 2.4.1.-
   galactosyl-glucosyl-inner core oligosaccharide lipid A + UDPglucose -> glucosyl-galactosyl-glucosyl-inner core oligosaccharide lipid A + proton + UDP  (cytosol)

17. glucosyltransferase III (LPS core synthesis), EC 2.4.1.-
   glucosyl-galactosyl-glucosyl-inner core oligosaccharide lipid A + UDPglucose -> glucosyl-glucosyl-galactosyl-glucosyl-inner core oligosaccharide lipid A + proton + UDP  (cytosol)

18. heptosyltransferase IV (LPS core synthesis), EC 2.4.1.56
   ADP-L-glycero-D-manno-heptose + glucosyl-glucosyl-galactosyl-glucosyl-inner core oligosaccharide lipid A -> ADP + core oligosaccharide lipid A + proton  (cytosol)

19. 3-deoxy-D-manno-octulosonic acid transferase, EC 2.4.99.12
   CMP-3-deoxy-D-manno-octulosonate + 2,3,23-Tetrakis(beta-hydroxymyristoyl)-D-glucosaminyl-1,6-beta-D-glucosamine 1,4-bisphosphate -> CMP + proton + KDO-lipid IV(A)  (cytosol)

20. sedoheptulose 7-phosphate isomerase (reversible), EC 5.3.1.-
   Sedoheptulose 7-phosphate <-> D-Glycero-D-manno-heptose 7-phosphate  (cytosol)

21. D-glycero-D-manno-heptose 7-phosphate kinase, EC 2.7.1.167, 2.7.7.70
   ATP + D-Glycero-D-manno-heptose 7-phosphate -> ADP + D-Glycero-D-manno-heptose 1,7-bisphosphate + proton  (cytosol)

22. D-glycero-D-manno-heptose 1,7-bisphosphate phosphatase, EC 3.1.3.82, 3.1.3.83
   D-Glycero-D-manno-heptose 1,7-bisphosphate + Water -> D-Glycero-D-manno-heptose 1-phosphate + hydrogenphosphate  (cytosol)

23. D-glycero-D-manno-hepose 1-phosphate adenyltransferase, EC 2.7.1.167, 2.7.7.70
   ATP + D-Glycero-D-manno-heptose 1-phosphate + proton -> ADP-D-glycero-D-manno-heptose + Diphosphate  (cytosol)

24. ADP-D-glycero-D-manno-heptose epimerase, EC 5.1.3.20
   ADP-D-glycero-D-manno-heptose -> ADP-L-glycero-D-manno-heptose  (cytosol)

25. dTDP-4-dehydrorhamnose reductase, reversible, EC 1.1.1.133
   dTDP-4-dehydro-6-deoxy-L-mannose(2-) + proton + Nicotinamide adenine dinucleotide phosphate - reduced <-> dTDP-L-rhamnose + Nicotinamide adenine dinucleotide phosphate  (cytosol)

26. UDP-3-O-acetylglucosamine deacetylase, EC 3.5.1.108
   Water + UDP-3-O-(3-hydroxytetradecanoyl)-N-acetylglucosamine -> Acetate + UDP-3-O-(3-hydroxytetradecanoyl)-D-glucosamine  (cytosol)
   Genes: Acinetobacter_baumannii_TCDC_AB0715__.RAST.CDS.3894

27. UDP-3-O-(3-hydroxymyristoyl)glucosamine acyltransferase, EC 2.3.1.191
   (R)-3-Hydroxytetradecanoyl-[acyl-carrier protein] + UDP-3-O-(3-hydroxytetradecanoyl)-D-glucosamine -> acyl carrier protein + proton + UDP-2,3-bis(3-hydroxytetradecanoyl)glucosamine  (cytosol)
   Genes: Acinetobacter_baumannii_TCDC_AB0715__.RAST.CDS.2403

28. Lipid A disaccaride synthase, EC 2.4.1.182
   2,3-Bis(3-hydroxytetradecanoyl)-beta-D-glucosaminyl 1-phosphate + UDP-2,3-bis(3-hydroxytetradecanoyl)glucosamine -> proton + Lipid A Disaccharide + UDP  (cytosol)
   Genes: Acinetobacter_baumannii_TCDC_AB0715__.RAST.CDS.2001

29. Tetraacyldisaccharide 4kinase, EC 2.7.1.130
   ATP + Lipid A Disaccharide -> ADP + proton + 2,3,23-Tetrakis(beta-hydroxymyristoyl)-D-glucosaminyl-1,6-beta-D-glucosamine 1,4-bisphosphate  (cytosol)
   Genes: Acinetobacter_baumannii_TCDC_AB0715__.RAST.CDS.1907

30. UDP-sugar hydrolase, EC 3.6.1.45
   Water + UDP-2,3-bis(3-hydroxytetradecanoyl)glucosamine -> 2 proton + 2,3-Bis(3-hydroxytetradecanoyl)-beta-D-glucosaminyl 1-phosphate + UMP  (cytosol)
   Genes: Acinetobacter_baumannii_TCDC_AB0715__.RAST.CDS.2623

Genes: Acinetobacter_baumannii_TCDC_AB0715__.RAST.CDS.1495, Acinetobacter_baumannii_TCDC_AB0715__.RAST.CDS.501, Acinetobacter_baumannii_TCDC_AB0715__.RAST.CDS.3214, Acinetobacter_baumannii_TCDC_AB0715__.RAST.CDS.1908, Acinetobacter_baumannii_TCDC_AB0715__.RAST.CDS.1476, Acinetobacter_baumannii_TCDC_AB0715__.RAST.CDS.2321, Acinetobacter_baumannii_TCDC_AB0715__.RAST.CDS.2001, Acinetobacter_baumannii_TCDC_AB0715__.RAST.CDS.1907, Acinetobacter_baumannii_TCDC_AB0715__.RAST.CDS.2403, Acinetobacter_baumannii_TCDC_AB0715__.RAST.CDS.3894, Acinetobacter_baumannii_TCDC_AB0715__.RAST.CDS.2623